One subsystem of model_without_propensities (StochSS/GillesPy2), a genome-scale metabolic model of Synechocystis sp. PCC 6803: 3 reactions.
The model file names no subsystems; reactions are grouped by the subsystem or pathway that their identifiers have in BiGG, VMH, KEGG or MetaCyc, so a group may be only a fragment of its pathway.

Boundary reactions, cytosplasm, leaves the system: PHB granule; Cyanophycin (multi-Larginyl-poli [L--aspartic acid]) polimer (n+2); 5-Methylthio-5-deoxy-D-ribulose 1-phosphate.

Subsystem: Intracellular demand